One subsystem of 682147.3 (emmamglass/bacterialvaginosis_interactions), a genome-scale metabolic model of Gardnerella vaginalis AMD: 3 reactions and 2 genes.
The model file names no subsystems; reactions are grouped by the subsystem or pathway that their identifiers have in BiGG, VMH, KEGG or MetaCyc, so a group may be only a fragment of its pathway.
The model names genes by KEGG entries, such as dat:HRM2_06250. These are probably homologs, not this organism's own genes.

- Cadaverine + S-Adenosylmethioninamine ⇌ Aminopropylcadaverine + H+ + 5-Methylthioadenosine in the cytosol. S-adenosylmethioninamine:cadaverine 3-aminopropyltransferase (EC 2.5.1.16), encoded by dat:HRM2_06250.
- R-S-Cysteinylglycine + H2O ⇌ R-S-Alanine + Glycine in the cytosol. Cytosol Aminopeptidase (EC 3.4.11.1, 3.4.11.2, 3.4.11.23), encoded by gva:HMPREF0424_1149.
- Cys-Gly + H2O ⇌ Glycine + L-Cysteine in the cytosol. L-cysteinylglycine dipeptidase (EC 3.4.11.1, 3.4.11.2, 3.4.11.23), encoded by gva:HMPREF0424_1149.

Subsystem: Glutathione metabolism